Threonine and Lysine Metabolism in Achromobacter xylosoxidans
Subsystem of Achromobacter xylosoxidans GCA_001299295.1 (cristalzucsd/Achromobacter_xylosoxidans), a genome-scale metabolic model of Achromobacter xylosoxidans. It holds 19 reactions and 23 genes.
The model file names no subsystems; reactions are grouped by the subsystem or pathway that their identifiers have in BiGG, VMH, KEGG or MetaCyc, so a group may be only a fragment of its pathway.

1. Succinyl-diaminopimelate desuccinylase (SDPDS), EC 3.5.1.18
   N-Succinyl-LL-2,6-diaminoheptanedioate + H2O → LL-2,6-Diaminoheptanedioate + Succinate  (cytoplasm)
   Genes: G_CUJ22212__46__1 [CUJ22212.1]

2. Diaminopimelate epimerase (DAPE), EC 5.1.1.7
   LL-2,6-Diaminoheptanedioate ⇌ Meso-2,6-Diaminoheptanedioate  (cytoplasm)
   Genes: G_CUJ57363__46__1 [CUJ57363.1]

3. Diaminopimelate decarboxylase (DAPDC), EC 4.1.1.20
   H+ + Meso-2,6-Diaminoheptanedioate → L-Lysine + CO2  (cytoplasm)
   Genes: G_CUJ25002__46__1 [CUJ25002.1] or G_CUJ55475__46__1 [CUJ55475.1]

4. Lysine decarboxylase (LYSDC), EC 4.1.1.18
   H+ + L-Lysine → 1,5-Diaminopentane + CO2  (cytoplasm)
   Genes: G_CUI86866__46__1 [CUI86866.1]

5. Lysine 2,3-aminomutase (LYSAM), EC 5.4.3.2
   L-Lysine ⇌ (3S)-3,6-Diaminohexanoate  (cytoplasm)
   Genes: G_CUI30429__46__1 [CUI30429.1]

6. Aspartate kinase (ASPK), EC 2.7.2.4
   L-Aspartate + ATP ⇌ ADP + 4-Phospho-L-aspartate  (cytoplasm)
   Genes: G_CUJ75509__46__1 [CUJ75509.1]

7. Aspartate-semialdehyde dehydrogenase (ASAD), EC 1.2.1.11
   L-Aspartate 4-semialdehyde + Phosphate + NADP+ ⇌ H+ + NADPH + 4-Phospho-L-aspartate  (cytoplasm)
   Genes: G_CUJ72034__46__1 [CUJ72034.1]

8. Homoserine dehydrogenase (NADPH) (HSDy), EC 1.1.1.3
   L-Homoserine + NADP+ ⇌ H+ + L-Aspartate 4-semialdehyde + NADPH  (cytoplasm)
   Genes: G_CUI79264__46__1 [CUI79264.1] or G_CUJ48984__46__1 [CUJ48984.1]

9. Dihydrodipicolinate synthase (DHDPS)
   L-Aspartate 4-semialdehyde + Pyruvate → H+ + 2 H2O + 2,3-Dihydrodipicolinate  (cytoplasm)
   Genes: G_CUJ75010__46__1 [CUJ75010.1]

10. Dihydrodipicolinate reductase (NADPH) (DHDPRy), EC 1.3.1.26
   H+ + NADPH + 2,3-Dihydrodipicolinate → NADP+ + 2,3,4,5-Tetrahydrodipicolinate  (cytoplasm)
   Genes: G_CUI60198__46__1 [CUI60198.1]

11. Tetrahydrodipicolinate succinylase (THDPS), EC 2.3.1.117
   H2O + 2,3,4,5-Tetrahydrodipicolinate + Succinyl-CoA → N-Succinyl-2-L-amino-6-oxoheptanedioate + CoA  (cytoplasm)
   Genes: G_CUJ68031__46__1 [CUJ68031.1] or G_CUJ22111__46__1 [CUJ22111.1]

12. Succinyldiaminopimelate transaminase (SDPTA), EC 2.6.1.17
   2-Oxoglutarate + N-Succinyl-LL-2,6-diaminoheptanedioate ⇌ L-Glutamate + N-Succinyl-2-L-amino-6-oxoheptanedioate  (cytoplasm)
   Genes: G_CUJ22089__46__1 [CUJ22089.1]

13. L-allo-Threonine Aldolase (THRA2)
   L-Allo-threonine → Glycine + Acetaldehyde  (cytoplasm)
   Genes: G_CUJ52012__46__1 [CUJ52012.1] or G_CUI71959__46__1 [CUI71959.1]

14. Homoserine kinase (HSK), EC 2.7.1.39
   L-Homoserine + ATP → H+ + ADP + O-Phospho-L-homoserine  (cytoplasm)
   Genes: G_CUJ76825__46__1 [CUJ76825.1]

15. Threonine synthase (THRS), EC 4.2.3.1
   H2O + O-Phospho-L-homoserine → L-Threonine + Phosphate  (cytoplasm)
   Genes: G_CUI79288__46__1 [CUI79288.1]

16. Threonine aldolase (THRA), EC 4.1.2.5, 4.1.2.48
   L-Threonine → Glycine + Acetaldehyde  (cytoplasm)
   Genes: G_CUJ53038__46__1 [CUJ53038.1] or G_CUJ67976__46__1 [CUJ67976.1] or G_CUI71959__46__1 [CUI71959.1]

17. L-allo-threonine dehydrogenase (ATHRDHr), EC 1.1.1.381
   NADP+ + L-Allo-threonine ⇌ H+ + L-2-Amino-3-oxobutanoate + NADPH  (cytoplasm)
   Genes: G_CUJ68004__46__1 [CUJ68004.1]

18. L-2-amino-3-oxobutanoate decarboxylation (spontaneous) (AOBUTDs), EC 1.1.1.381
   H+ + L-2-Amino-3-oxobutanoate → Aminoacetone + CO2  (cytoplasm)
   Genes: none (spontaneous)

19. Aminopropanol dehydrogenase reversible (APPLDHr), EC 2.3.1.37, 1.1.1.75
   H+ + Aminoacetone + NADH ⇌ NAD+ + 1-Aminopropan-2-ol  (cytoplasm)
   Genes: G_CUJ71113__46__1 [CUJ71113.1]

Genes: G_CUJ22212__46__1, G_CUJ57363__46__1, G_CUI79288__46__1, G_CUJ75010__46__1, G_CUJ75509__46__1, G_CUJ72034__46__1, G_CUJ25002__46__1, G_CUJ55475__46__1, G_CUI79264__46__1, G_CUJ48984__46__1, G_CUI86866__46__1, G_CUJ68031__46__1, G_CUJ22111__46__1, G_CUJ52012__46__1, G_CUI71959__46__1, G_CUJ53038__46__1, G_CUJ67976__46__1, G_CUJ22089__46__1, G_CUI60198__46__1, G_CUI30429__46__1, G_CUJ71113__46__1, G_CUJ76825__46__1, G_CUJ68004__46__1